Alternate Carbon Metabolism in Halomonas elongata
Subsystem of Halomonas_elongata_ModelV4 (EnuhBlaise/Halomonas-elongata-Genome-Scale-Model), a genome-scale metabolic model of Halomonas elongata. It holds 101 reactions and 93 genes.
The model file names no subsystems; reactions are grouped by the subsystem or pathway that their identifiers have in BiGG, VMH, KEGG or MetaCyc, so a group may be only a fragment of its pathway.

- H+ + NADH + 2-Dehydro-D-gluconate -> D-Gluconate + NAD+ in the cytosol. 2-dehydro-D-gluconate reductase (NADH), encoded by fig_6666666_879901_peg_864.
- ATP + D-Gluconate -> 6-Phospho-D-gluconate + ADP + H+ in the cytosol. Gluconokinase (EC 2.7.1.12), encoded by fig_6666666_879901_peg_2541.
- H+ + NADPH + 2-Dehydro-D-gluconate -> D-Gluconate + NADP+ in the cytosol. 2-dehydro-D-gluconate reductase (NADPH) (EC 1.1.1.215), encoded by fig_6666666_879901_peg_864.
- H2O + 2-Hydroxyhepta-2-4-dienedioate -> 2,4-Dihydroxyhept-2-enedioate in the cytosol. 2hh24dd hydratase, no gene assigned.
- 2,4-Dihydroxyhept-2-enedioate -> Pyruvate + Succinic semialdehyde in the cytosol. 2,4-dihydroxyhept-2-ene-1,7-dioic acid aldolase (EC 4.1.2.52), encoded by fig_6666666_879901_peg_3101.
- 2-Dehydro-3-deoxy-D-galactonate 6-phosphate <-> Glyceraldehyde 3-phosphate + Pyruvate in the cytosol. 2-dehydro-3-deoxy-6-phosphogalactonate aldolase (EC 4.1.2.55), encoded by fig_6666666_879901_peg_2539.
- D-Tagatose 1,6-biphosphate <-> Dihydroxyacetone phosphate + Glyceraldehyde 3-phosphate in the cytosol. Tagatose-bisphosphate aldolase (EC 4.1.2.40), no gene assigned.
- Dihydroxyacetone phosphate + H2O -> Dihydroxyacetone + Phosphate in the cytosol. Alkaline phosphatase (EC 3.1.3.2), encoded by fig_6666666_879901_peg_1207.
- Dihydroxyacetone + Phosphoenolpyruvate -> Dihydroxyacetone phosphate + Pyruvate in the cytosol. Dihydroxyacetone phosphotransferase (EC 2.7.1.121), encoded by fig_6666666_879901_peg_1610 and fig_6666666_879901_peg_2955 and fig_6666666_879901_peg_2956.
- Glycerol 3-phosphate + NADP+ <-> Dihydroxyacetone phosphate + H+ + NADPH in the cytosol. Glycerol-3-phosphate dehydrogenase (NADP) (EC 1.1.1.94), encoded by fig_6666666_879901_peg_474.
- Methylisocitrate <-> Pyruvate + Succinate in the cytosol. Methylisocitrate lyase (EC 4.1.3.30), encoded by fig_6666666_879901_peg_2920.
- Succinyl-CoA + 3-Methylbutanoic acid <-> Succinate + Isovaleryl-CoA in the cytosol. 3-oxoacid CoA-transferase (Succinyl-CoA: 3-methylbutanoate), no gene assigned.
- 4-Methyl-2-oxopentanoate + CoA + Ferredoxin (oxidized form 4:2) <-> CO2 + H+ + Isovaleryl-CoA + Ferredoxin (reduced form 4:2) in the cytosol. 4-methyl-2-oxopentaoate dehydrogenase (ferredoxin), no gene assigned.
- D-Ribulose 5-phosphate <-> D-Arabinose 5-phosphate in the cytosol. Arabinose-5-phosphate isomerase (EC 5.3.1.13), encoded by fig_6666666_879901_peg_3076 or fig_6666666_879901_peg_3663.
- 1,4-alpha-D-glucan -> Maltohexaose in the cytosol. Alpha-amylase, no gene assigned.
- H2O + Maltohexaose -> D-Glucose + Maltopentaose in the cytosol. Maltodextrin glucosidase (maltohexaose) (EC 3.2.1.20), encoded by fig_6666666_879901_peg_2649.
- H2O + Maltopentaose -> D-Glucose + Maltotetraose in the cytosol. Maltodextrin glucosidase (maltopentaose) (EC 3.2.1.74), encoded by fig_6666666_879901_peg_2649.
- H2O + Maltotetraose -> D-Glucose + Maltotriose in the cytosol. Maltodextrin glucosidase (maltotetraose), encoded by fig_6666666_879901_peg_2649.
- H2O + Maltotriose -> D-Glucose + Maltose in the cytosol. Maltodextrin glucosidase (maltotriose) (EC 3.2.1.20), encoded by fig_6666666_879901_peg_2649.
- Acetoacetate + Acetyl-CoA -> Acetoacetyl-CoA + Acetate in the cytosol. Acetyl-CoA:acetoacetyl-CoA transferase (EC 2.8.3.8), encoded by fig_6666666_879901_peg_3267.
- N-acetylmuramate 6-phosphate + H2O -> N-Acetyl-D-glucosamine 6-phosphate + D-Lactate in the cytosol. N-acetylmuramate 6-phosphate hydrolase (EC 4.2.1.126), no gene assigned.
- N-Acetyl-D-mannosamine 6-phosphate <-> N-Acetyl-D-glucosamine 6-phosphate in the cytosol. N-acetylmannosamine 6-phosphate epimerase (EC 5.1.3.9), no gene assigned.
- Adenosine + H2O -> Adenine + D-Ribose in the cytosol. Adenosine hydrolase (EC 3.2.2.8), encoded by fig_6666666_879901_peg_164.
- ATP + D-Ribose -> ADP + H+ + Alpha-D-Ribose 5-phosphate in the cytosol. Ribokinase (EC 2.7.1.15), encoded by fig_6666666_879901_peg_165.
- Alpha-D-Ribose 1-phosphate <-> Alpha-D-Ribose 5-phosphate in the cytosol. Phosphopentomutase (EC 5.4.2, 5.4.2.2, 5.4.2.7), encoded by fig_6666666_879901_peg_2211.
- D-Glyceraldehyde + H+ + NADH <-> Glycerol + NAD+ in the cytosol. Alcohol dehydrogenase (glycerol) (EC 1.1.1.72), encoded by fig_6666666_879901_peg_1223 or fig_6666666_879901_peg_428.
- ATP + Glycerol -> ADP + Glycerol 3-phosphate + H+ in the cytosol. Glycerol kinase (EC 2.7.1.30), encoded by fig_6666666_879901_peg_13.
- NAD+ + Butanol <-> Butanal + H+ + NADH in the cytosol. Alcohol dehydrogenase (butanol) (EC 1.1.1, 1.1.1.-), encoded by fig_6666666_879901_peg_1223.
- Butanal + H2O + NAD+ -> Butyrate (n-C4:0) + 2 H+ + NADH in the cytosol. Aldehyde dehydrogenase (butanal, NAD), encoded by fig_6666666_879901_peg_3013.
- Acetyl-CoA + Butyrate (n-C4:0) -> Acetate + Butanoyl-CoA in the cytosol. Acetyl-CoA:butyrate-CoA transferase (EC 2.8.3.8), encoded by fig_6666666_879901_peg_2884 or fig_6666666_879901_peg_3267.
- Butanoyl-CoA + FAD + H2O + NAD+ -> Acetoacetyl-CoA + FADH2 + H+ + NADH in the cytosol. Fatty acid oxidation (Butanoyl-CoA ), encoded by fig_6666666_879901_peg_3738.
- H2O + NAD+ + Phenylacetaldehyde <-> 2 H+ + NADH + Phenylacetic acid in the cytosol. Aldehyde dehydrogenase (phenylacetaldehyde, NAD) (EC 1.2.1.5), encoded by fig_6666666_879901_peg_1084 or fig_6666666_879901_peg_1484 or fig_6666666_879901_peg_484.
- H2O + NADP+ + Propanal -> 2 H+ + NADPH + Propionate (n-C3:0) in the cytosol. Aldehyde dehydrogenase (propanal, NADP), encoded by fig_6666666_879901_peg_2631 or fig_6666666_879901_peg_957.
- ATP + CoA + Propionate (n-C3:0) -> ADP + Phosphate + Propanoyl-CoA in the cytosol. Acetate-CoA ligase (ADP-forming) (EC 6.2.1.13), encoded by fig_6666666_879901_peg_2782.
- H2O + Oxaloacetate + Propanoyl-CoA -> 2-Methylcitrate + CoA + H+ in the cytosol. 2-methylcitrate synthase (EC 2.3.3.5), encoded by fig_6666666_879901_peg_2919.
- 2-Methylcitrate -> Cis-2-Methylaconitate + H2O in the cytosol. 2-methylcitrate dehydratase (EC 4.2.1.79), encoded by fig_6666666_879901_peg_2918.
- Cis-2-Methylaconitate + H2O <-> Methylisocitrate in the cytosol. 2-methylisocitrate dehydratase (EC 4.2.1.99), encoded by fig_6666666_879901_peg_2298 or fig_6666666_879901_peg_388.
- Phosphate + Propanoyl-CoA -> CoA + Propanoyl phosphate in the cytosol. Phosphate acetyltransferase (EC 2.3.1.8), encoded by fig_6666666_879901_peg_2226.
- ADP + Propanoyl phosphate <-> ATP + Propionate (n-C3:0) in the cytosol. Propionate kinase (EC 2.7.2.15), no gene assigned.
- Allantoate + 2 H+ + 2 H2O -> CO2 + 2 Ammonium + (-)-Ureidoglycolate in the cytosol. Allantoate amidohydrolase (EC 3.5.3.9), encoded by fig_6666666_879901_peg_573.
- N-Acetyl-D-mannosamine + ATP -> N-Acetyl-D-mannosamine 6-phosphate + ADP + H+ in the cytosol. N-acetyl-D-mannosamine kinase (EC 2.7.1.60), encoded by fig_6666666_879901_peg_850.
- D Arabinose <-> D-Ribulose in the cytosol. L-fucose isomerase (EC 5.3.1.3), encoded by fig_6666666_879901_peg_2469.
- L-Arabinose <-> L-Ribulose in the cytosol. L-arabinose isomerase (EC 5.3.1.4), no gene assigned.
- ATP + L-Ribulose -> ADP + H+ + L-Ribulose 5-phosphate in the cytosol. L-ribulokinase (L-ribulose) (EC 2.7.1.16), encoded by fig_6666666_879901_peg_1805.
- L-Ribulose 5-phosphate <-> D-Xylulose 5-phosphate in the cytosol. L-ribulose-phosphate 4-epimerase (EC 5.1.3.4), encoded by fig_6666666_879901_peg_1090 or fig_6666666_879901_peg_99.
- L-Arginine + H2O -> L-Citrulline + Ammonium in the cytosol. Arginine deiminase (EC 3.5.3.6), encoded by fig_6666666_879901_peg_3913.
- H2O + Cyclic diguanosine monophosphate -> H+ + 5-Phosphoguanylyl(3->5)guanosine in the cytosol. 3,5-cyclic-nucleotide phosphodiesterase, encoded by fig_6666666_879901_peg_1544 or fig_6666666_879901_peg_2443 or fig_6666666_879901_peg_2588 or fig_6666666_879901_peg_4035.
- Cytidine + H2O -> Cytosine + D-Ribose in the cytosol. Cytidine hydrolase (EC 3.2.2.8), encoded by fig_6666666_879901_peg_164.
- Diacetylchitobiose-6-phosphate + H2O -> N-Acetyl-D-glucosamine + N-Acetyl-D-glucosamine 6-phosphate in the cytosol. Diacetylchitobiose-6-phosphate hydrolase, no gene assigned.
- H2O + Sucrose 6-phosphate -> D-Fructose + D-Glucose 6-phosphate in the cytosol. Beta-fructofuranosidase (EC 3.2.1.26), encoded by fig_6666666_879901_peg_3765.
- ATP + D-Fructose -> ADP + D-Fructose 6-phosphate + H+ in the cytosol. Hexokinase (D-fructose:ATP) (EC 2.7.1.4), encoded by fig_6666666_879901_peg_2706.
- D-Mannitol 1-phosphate + NAD+ <-> D-Fructose 6-phosphate + H+ + NADH in the cytosol. Mannitol-1-phosphate 5-dehydrogenase (EC 1.1.1.17), no gene assigned.
- D-Glucose 1-phosphate <-> D-Glucose 6-phosphate in the cytosol. Phosphoglucomutase (EC 5.4.2.5), encoded by fig_6666666_879901_peg_860 or fig_6666666_879901_peg_867.
- Formyl-CoA + Oxalate <-> Formate + Oxalyl-CoA in the cytosol. Formyl-CoA Transferase (EC 2.8.3.16), encoded by fig_6666666_879901_peg_828.
- ATP + D-Fructose 1-phosphate -> ADP + D-Fructose 1,6-bisphosphate + H+ in the cytosol. Fructose-1-phosphate kinase (EC 2.7.1.56), encoded by fig_6666666_879901_peg_2629.
- Glycerol 2-phosphate + H2O -> Glycerol + Phosphate in the cytosol. Glycerol-2-phosphate phosphatase (EC 3.1.3.19), encoded by fig_6666666_879901_peg_1408 or fig_6666666_879901_peg_2887.
- D-Galactarate -> 5-Dehydro-4-deoxy-D-glucarate + H2O in the cytosol. Galactarate dehydratase (EC 4.2.1.42), encoded by fig_6666666_879901_peg_482.
- 5-Dehydro-4-deoxy-D-glucarate -> 2-Hydroxy-3-oxopropanoate + Pyruvate in the cytosol. 5-dehydro-4-deoxyglucarate aldolase (EC 4.1.2.20), encoded by fig_6666666_879901_peg_3101.
- Hydroxypyruvate <-> 2-Hydroxy-3-oxopropanoate in the cytosol. Hydroxypyruvate isomerase (EC 5.3.1.22), encoded by fig_6666666_879901_peg_1165.
- 2-Hydroxy-3-oxopropanoate + H+ + NADH <-> (R)-Glycerate + NAD+ in the cytosol. Tartronate semialdehyde reductase (EC 1.1.1.60), encoded by fig_6666666_879901_peg_1164 or fig_6666666_879901_peg_1485 or fig_6666666_879901_peg_1640.
- D-Galactonate -> 2-Dehydro-3-deoxy-D-galactonate + H2O in the cytosol. Galactonate dehydratase (EC 4.2.1.6), encoded by fig_6666666_879901_peg_2538 or fig_6666666_879901_peg_2539.
- 2-Dehydro-3-deoxy-D-galactonate + ATP -> 2-Dehydro-3-deoxy-D-galactonate 6-phosphate + ADP + H+ in the cytosol. 2-dehydro-3-deoxygalactonokinase (EC 2.7.1.58), encoded by fig_6666666_879901_peg_2540.
- Beta D-Galactose -> D-Galactose in the periplasm. Aldose-1-epimerase (EC 5.1.3.3), encoded by fig_6666666_879901_peg_1678.
- D-Glucarate -> 5-Dehydro-4-deoxy-D-glucarate + H2O in the cytosol. Glucarate dehydratase (EC 4.2.1.40), encoded by fig_6666666_879901_peg_483.
- Galactitol 1-phosphate + NAD+ <-> H+ + NADH + D-Tagatose 6-phosphate in the cytosol. Galactitol-1-phosphate dehydrogenase (EC 1.1.1.251, 1.1.1.), encoded by fig_6666666_879901_peg_3980 or fig_6666666_879901_peg_843.
- ATP + D-Tagatose 6-phosphate -> ADP + H+ + D-Tagatose 1,6-biphosphate in the cytosol. Phosphofructokinase (EC 2.7.1.56), no gene assigned.
- H+ + Hydroxypyruvate + NADH -> (R)-Glycerate + NAD+ in the cytosol. Hydroxypyruvate reductase (NADH) (EC 1.1.1.81), encoded by fig_6666666_879901_peg_166 or fig_6666666_879901_peg_2660 or fig_6666666_879901_peg_864.
- H+ + Hydroxypyruvate + NADPH -> (R)-Glycerate + NADP+ in the cytosol. Hydroxypyruvate reductase (NADPH) (EC 1.1.1.81), encoded by fig_6666666_879901_peg_2660 or fig_6666666_879901_peg_864.
- Acetyl-CoA + Hexanoate (n-C6:0) -> Acetate + Hexanoyl-CoA (n-C6:0CoA) in the cytosol. Acetyl-CoA:hexanoate-CoA transferase (EC 2.8.3.8), encoded by fig_6666666_879901_peg_2884 or fig_6666666_879901_peg_3267.
- Myo-Inositol + NADP+ <-> H+ + NADPH + 2-Inosose in the cytosol. Ketoinositol reductase, encoded by fig_6666666_879901_peg_3086.
- H2O + Lactose -> D-Galactose + D-Glucose in the cytosol. B-galactosidase (EC 3.2.1.23), encoded by fig_6666666_879901_peg_413.
- ATP + D-Galactose <-> ADP + Alpha-D-Galactose 1-phosphate + H+ in the cytosol. Galactokinase (EC 2.7.1.6), no gene assigned.
- Alpha-D-Galactose 1-phosphate + UDPglucose <-> D-Glucose 1-phosphate + UDPgalactose in the cytosol. UDPglucose--hexose-1-phosphate uridylyltransferase (EC 2.7.7.12), no gene assigned.
- UDPglucose <-> UDPgalactose in the cytosol. UDPglucose 4-epimerase (EC 5.1.3.2), encoded by fig_6666666_879901_peg_2750 or fig_6666666_879901_peg_490 or fig_6666666_879901_peg_597.
- H2O + L-Lactaldehyde + NAD+ -> 2 H+ + L-Lactate + NADH in the cytosol. Lactaldehyde dehydrogenase (EC 1.2.1.22), encoded by fig_6666666_879901_peg_3013 or fig_6666666_879901_peg_3100 or fig_6666666_879901_peg_3687 or fig_6666666_879901_peg_428.
- H+ + L-Lactaldehyde + NADH <-> (S)-Propane-1,2-diol + NAD+ in the cytosol. Lacaldehyde reductase (S-propane-1,2-diol forming) (EC 1.1.1.77), no gene assigned.
- D-Malate + NAD+ -> CO2 + NADH + Pyruvate in the cytosol. Malate decarboxylating oxidoreductase (decarboxylating) (EC 1.1.1.83), encoded by fig_6666666_879901_peg_1203.
- D-Mannonate + NAD+ <-> D-Fructuronate + H+ + NADH in the cytosol. Mannonate oxidoreductase (EC 1.1.1.57), encoded by fig_6666666_879901_peg_847.
- H2O + Maltoheptaose -> D-Glucose + Maltohexaose in the cytosol. Maltodextrin glucosidase (maltoheptaose) (EC 3.2.1.20), encoded by fig_6666666_879901_peg_2649.
- D-Mannonate -> 2-Dehydro-3-deoxy-D-gluconate + H2O in the cytosol. D-mannonate hydrolyase (EC 4.2.1.8), encoded by fig_6666666_879901_peg_848.
- 2-Phosphoglycolate + H2O -> Glycolate + Phosphate in the cytosol. Phosphoglycolate phosphatase (EC 3.1.3.18), encoded by fig_6666666_879901_peg_339 or fig_6666666_879901_peg_520.
- Glycolate + Ubiquinone-8 -> Glyoxylate + Ubiquinol-8 in the cytosol. Glycolate oxidase, encoded by fig_6666666_879901_peg_1182 or (fig_6666666_879901_peg_1182 and fig_6666666_879901_peg_1183) or (fig_6666666_879901_peg_1182 and fig_6666666_879901_peg_1183 and fig_6666666_879901_peg_1184).
- Glycolate + Menaquinone 8 -> Glyoxylate + Menaquinol 8 in the cytosol. Glycolate oxidase, encoded by fig_6666666_879901_peg_1182 or fig_6666666_879901_peg_3206 or (fig_6666666_879901_peg_1182 and fig_6666666_879901_peg_1183) or (fig_6666666_879901_peg_1182 and fig_6666666_879901_peg_1183 and fig_6666666_879901_peg_1184).
- 2-Demethylmenaquinone 8 + Glycolate -> 2-Demethylmenaquinol 8 + Glyoxylate in the cytosol. Glycolate oxidase, encoded by fig_6666666_879901_peg_1182 or (fig_6666666_879901_peg_1182 and fig_6666666_879901_peg_1183) or (fig_6666666_879901_peg_1182 and fig_6666666_879901_peg_1183 and fig_6666666_879901_peg_1184).
- D-Mannose 1-phosphate <-> D-Mannose 6-phosphate in the cytosol. Phosphomannomutase (EC 5.4.2.8), encoded by fig_6666666_879901_peg_2285.
- 2-Deoxy-D-ribose 1-phosphate <-> 2-Deoxy-D-ribose 5-phosphate in the cytosol. Phosphopentomutase 2 (deoxyribose) (EC 5.4.2.7), encoded by fig_6666666_879901_peg_2211.
- 2-Deoxy-D-ribose 5-phosphate -> Acetaldehyde + Glyceraldehyde 3-phosphate in the cytosol. Deoxyribose-phosphate aldolase (EC 4.1.2.4), encoded by fig_6666666_879901_peg_2213.
- Acetaldehyde + H2O + NAD+ -> Acetate + 2 H+ + NADH in the cytosol. Aldehyde dehydrogenase (acetaldehyde, NAD) (EC 1.2.1.5), encoded by fig_6666666_879901_peg_1484 or fig_6666666_879901_peg_2631 or fig_6666666_879901_peg_3013 or fig_6666666_879901_peg_3225 or fig_6666666_879901_peg_3687 or fig_6666666_879901_peg_4076 or fig_6666666_879901_peg_566 or fig_6666666_879901_peg_582 or fig_6666666_879901_peg_957.
- Acetaldehyde + H2O + NADP+ -> Acetate + 2 H+ + NADPH in the cytosol. Aldehyde dehydrogenase (acetaldehyde, NADP) (EC 1.2.1.5), encoded by fig_6666666_879901_peg_2631 or fig_6666666_879901_peg_957.
- H2O + Sucrose -> D-Fructose + D-Glucose in the cytosol. Sucrose hydrolyzing enzyme (EC 3.2.1.48), encoded by fig_6666666_879901_peg_2649 or fig_6666666_879901_peg_3765.
- 2-Oxoglutarate + O2 + Taurine -> Aminoacetaldehyde + CO2 + H+ + Sulfite + Succinate in the cytosol. Taurine dioxygenase (EC 1.14.11.17), no gene assigned.
- H2O + Alpha,alpha'-Trehalose 6-phosphate -> D-Glucose 6-phosphate + D-Glucose in the cytosol. Trehalose-6-phosphate hydrolase (EC 3.2.1.93), no gene assigned.
- H2O + Trehalose -> 2 D-Glucose in the cytosol. Alpha,alpha-trehalase (EC 3.2.1.28), no gene assigned.
- H2O + UDP-D-glucuronate -> D-Glucuronate 1-phosphate + 2 H+ + UMP in the periplasm. UDP-D-glucuronate pyrophosphohydrolase (periplasm), no gene assigned.
- H2O + Uridine -> D-Ribose + Uracil in the cytosol. Uridine hydrolase (EC 3.2.2.3), encoded by fig_6666666_879901_peg_164.
- D-Xylose <-> D-Xylulose in the cytosol. Xylose isomerase (EC 5.3.1.5), no gene assigned.
- ATP + D-Xylulose -> ADP + H+ + D-Xylulose 5-phosphate in the cytosol. Xylulokinase (EC 2.7.1.17), encoded by fig_6666666_879901_peg_335 or fig_6666666_879901_peg_411.
- Gamma-glutamyl-gamma-butyraldehyde + H2O + NADP+ <-> Gamma-glutamyl-gamma aminobutyric acid + 2 H+ + NADPH in the cytosol. Gamma-glutamyl-gamma aminobutyric acid dehydrogenase (EC 1.2.1.-), encoded by fig_6666666_879901_peg_3225 or fig_6666666_879901_peg_3687.
- Gamma-glutamyl-gamma aminobutyric acid + H2O -> 4-Aminobutanoate + L-Glutamate in the cytosol. Gamma-glutamyl-gamma-aminobutyric acid hydrolase (EC 3.5.1.94), encoded by fig_6666666_879901_peg_3689.
- ATP + L-Glutamate + Putrescine -> ADP + Gamma-glutamyl-putrescine + H+ + Phosphate in the cytosol. Gamma glutamyl putrescine synthase (EC 6.3.1.11), encoded by fig_6666666_879901_peg_3690.
- Gamma-glutamyl-putrescine + H2O + O2 -> Gamma-glutamyl-gamma-butyraldehyde + Hydrogen peroxide + Ammonium in the cytosol. Gamma glutamyl putrescine oxidase, encoded by fig_6666666_879901_peg_3700.

Genes: fig_6666666_879901_peg_864, fig_6666666_879901_peg_3076, fig_6666666_879901_peg_3663, fig_6666666_879901_peg_3267, fig_6666666_879901_peg_2782, fig_6666666_879901_peg_164, fig_6666666_879901_peg_1223, fig_6666666_879901_peg_428, fig_6666666_879901_peg_1084, fig_6666666_879901_peg_1484, fig_6666666_879901_peg_484, fig_6666666_879901_peg_2631, fig_6666666_879901_peg_3013, fig_6666666_879901_peg_3225, fig_6666666_879901_peg_3687, fig_6666666_879901_peg_4076, fig_6666666_879901_peg_566, fig_6666666_879901_peg_582, fig_6666666_879901_peg_957, fig_6666666_879901_peg_1207, fig_6666666_879901_peg_573, fig_6666666_879901_peg_850, fig_6666666_879901_peg_2469, fig_6666666_879901_peg_3913, fig_6666666_879901_peg_2884, fig_6666666_879901_peg_1544, fig_6666666_879901_peg_2443, fig_6666666_879901_peg_2588, fig_6666666_879901_peg_4035, fig_6666666_879901_peg_2540, fig_6666666_879901_peg_2539, fig_6666666_879901_peg_1610, fig_6666666_879901_peg_2955, fig_6666666_879901_peg_2956, fig_6666666_879901_peg_3101, fig_6666666_879901_peg_2213, fig_6666666_879901_peg_3738, fig_6666666_879901_peg_3765, fig_6666666_879901_peg_828, fig_6666666_879901_peg_2629, fig_6666666_879901_peg_1408, fig_6666666_879901_peg_2887, fig_6666666_879901_peg_474, fig_6666666_879901_peg_482, fig_6666666_879901_peg_2538, fig_6666666_879901_peg_1678, fig_6666666_879901_peg_3689, fig_6666666_879901_peg_3700, fig_6666666_879901_peg_3690, fig_6666666_879901_peg_483, fig_6666666_879901_peg_3980, fig_6666666_879901_peg_843, fig_6666666_879901_peg_1182, fig_6666666_879901_peg_1183, fig_6666666_879901_peg_1184, fig_6666666_879901_peg_3206, fig_6666666_879901_peg_13, fig_6666666_879901_peg_2541, fig_6666666_879901_peg_2706, fig_6666666_879901_peg_1165, fig_6666666_879901_peg_166, fig_6666666_879901_peg_2660, fig_6666666_879901_peg_3086, fig_6666666_879901_peg_413, fig_6666666_879901_peg_3100, fig_6666666_879901_peg_1203, fig_6666666_879901_peg_847, fig_6666666_879901_peg_2918, fig_6666666_879901_peg_2920, fig_6666666_879901_peg_2919, fig_6666666_879901_peg_2298, fig_6666666_879901_peg_388, fig_6666666_879901_peg_2649, fig_6666666_879901_peg_848, fig_6666666_879901_peg_339, fig_6666666_879901_peg_520, fig_6666666_879901_peg_860, fig_6666666_879901_peg_867, fig_6666666_879901_peg_2285, fig_6666666_879901_peg_2211, fig_6666666_879901_peg_2226, fig_6666666_879901_peg_165, fig_6666666_879901_peg_1805, fig_6666666_879901_peg_1090, fig_6666666_879901_peg_99, fig_6666666_879901_peg_1164, fig_6666666_879901_peg_1485, fig_6666666_879901_peg_1640, fig_6666666_879901_peg_2750, fig_6666666_879901_peg_490, fig_6666666_879901_peg_597, fig_6666666_879901_peg_335, fig_6666666_879901_peg_411